A KEGG organism pathway
Organism: Chlamydia trachomatis E/SW3 (Prokaryotes > Bacteria > Chlamydiota > Chlamydia)
The steps and any description are KEGG's general ones. This genome's genes are matched to them by orthology.

## Reaction sequence 1
Step 1: Phosphoenolpyruvate + D-Erythrose 4-phosphate => 2-Dehydro-3-deoxy-D-arabino-heptonate 7-phosphate. Phosphoenolpyruvate + D-Erythrose 4-phosphate + H2O <=> 2-Dehydro-3-deoxy-D-arabino-heptonate 7-phosphate + Orthophosphate (R01826, EC 2.5.1.54). Catalysed by 3-deoxy-7-phosphoheptulonate synthase: aroG (ESW3_3871).
Step 2: 2-Dehydro-3-deoxy-D-arabino-heptonate 7-phosphate => 3-Dehydroquinate. 2-Dehydro-3-deoxy-D-arabino-heptonate 7-phosphate <=> 3-Dehydroquinate + Orthophosphate (R03083, EC 4.2.3.4). Catalysed by 3-dehydroquinate synthase: aroB (ESW3_3741).
Step 3: 3-Dehydroquinate => 3-Dehydroshikimate. 3-Dehydroquinate <=> 3-Dehydroshikimate + H2O (R03084, EC 4.2.1.10). Catalysed by 3-dehydroquinate dehydratase / shikimate dehydrogenase: aroE (ESW3_3751).
Step 4: 3-Dehydroshikimate => Shikimate. Shikimate + NADP+ <=> 3-Dehydroshikimate + NADPH + H+ (R02413, EC 1.1.1.25). Catalysed by 3-dehydroquinate dehydratase / shikimate dehydrogenase: aroE.
Step 5: Shikimate => Shikimate 3-phosphate. ATP + Shikimate <=> ADP + Shikimate 3-phosphate (R02412, EC 2.7.1.71). Catalysed by shikimate kinase: aroL (ESW3_3721).
Step 6: Shikimate 3-phosphate => 5-O-(1-Carboxyvinyl)-3-phosphoshikimate. Phosphoenolpyruvate + Shikimate 3-phosphate <=> Orthophosphate + 5-O-(1-Carboxyvinyl)-3-phosphoshikimate (R03460, EC 2.5.1.19). Catalysed by 3-phosphoshikimate 1-carboxyvinyltransferase: aroA (ESW3_3711).
Step 7: 5-O-(1-Carboxyvinyl)-3-phosphoshikimate => Chorismate. 5-O-(1-Carboxyvinyl)-3-phosphoshikimate <=> Chorismate + Orthophosphate (R01714, EC 4.2.3.5). Catalysed by chorismate synthase: aroC (ESW3_3731).

## Reaction sequence 2
Step 1: Glycerone phosphate <=> D-Glyceraldehyde 3-phosphate. D-Glyceraldehyde 3-phosphate <=> Glycerone phosphate (R01015, EC 5.3.1.1). Catalysed by triosephosphate isomerase (TIM): tpiS (ESW3_3311).
Step 2: D-Glyceraldehyde 3-phosphate <=> 3-Phospho-D-glyceroyl phosphate. D-Glyceraldehyde 3-phosphate + Orthophosphate + NAD+ <=> 3-Phospho-D-glyceroyl phosphate + NADH + H+ (R01061, EC 1.2.1.12). Catalysed by glyceraldehyde 3-phosphate dehydrogenase (phosphorylating): gapA (ESW3_5151).
Step 3: 3-Phospho-D-glyceroyl phosphate <=> 3-Phospho-D-glycerate. ATP + 3-Phospho-D-glycerate <=> ADP + 3-Phospho-D-glyceroyl phosphate (R01512, EC 2.7.2.3). Catalysed by phosphoglycerate kinase: pgk (ESW3_7051).
Step 4: 3-Phospho-D-glycerate <=> 2-Phospho-D-glycerate. 2-Phospho-D-glycerate <=> 3-Phospho-D-glycerate (R01518, EC 5.4.2.11). Catalysed by 2,3-bisphosphoglycerate-dependent phosphoglycerate mutase: pgmA (ESW3_7341).
Step 5: 2-Phospho-D-glycerate <=> Phosphoenolpyruvate. 2-Phospho-D-glycerate <=> Phosphoenolpyruvate + H2O (R00658, EC 4.2.1.11). Catalysed by enolase 1/2/3: eno (ESW3_5971).
Step 6: Phosphoenolpyruvate => Pyruvate. ATP + Pyruvate <=> ADP + Phosphoenolpyruvate (R00200, EC 2.7.1.40). Catalysed by pyruvate kinase: pykF (ESW3_3361).

## Reaction sequence 3
Step 1: D-Fructose 6-phosphate + D-Glyceraldehyde 3-phosphate <=> D-Erythrose 4-phosphate + D-Xylulose 5-phosphate (R01067, EC 2.2.1.1). Catalysed by transketolase: tktB (ESW3_7621).
Step 2: D-Erythrose 4-phosphate + D-Fructose 6-phosphate <=> Sedoheptulose 7-phosphate + D-Glyceraldehyde 3-phosphate. Sedoheptulose 7-phosphate + D-Glyceraldehyde 3-phosphate <=> D-Erythrose 4-phosphate + D-Fructose 6-phosphate (R08575, EC 2.2.1.2). Catalysed by transaldolase: tal (ESW3_3151).
Step 3: Sedoheptulose 7-phosphate + D-Glyceraldehyde 3-phosphate <=> D-Ribose 5-phosphate + D-Xylulose 5-phosphate (R01641, EC 2.2.1.1). Catalysed by transketolase: tktB.
Step 4: D-Xylulose 5-phosphate <=> D-Ribulose 5-phosphate. D-Ribulose 5-phosphate <=> D-Xylulose 5-phosphate (R01529, EC 5.1.3.1). Catalysed by ribulose-phosphate 3-epimerase: araD (ESW3_1221).
Step 5: D-Ribulose 5-phosphate <=> D-Ribose 5-phosphate. D-Ribose 5-phosphate <=> D-Ribulose 5-phosphate (R01056, EC 5.3.1.6). Catalysed by ribose 5-phosphate isomerase A: rpiA (ESW3_2141).

## Reaction sequence 4 (genes listed for only part of it)
Step 1: L-Aspartate => 4-Phospho-L-aspartate. ATP + L-Aspartate <=> ADP + 4-Phospho-L-aspartate (R00480, EC 2.7.2.4). Catalysed by aspartate kinase: lysC (ESW3_3671).
Step 2: 4-Phospho-L-aspartate => L-Aspartate 4-semialdehyde. L-Aspartate 4-semialdehyde + Orthophosphate + NADP+ <=> 4-Phospho-L-aspartate + NADPH + H+ (R02291, EC 1.2.1.11). Catalysed by aspartate-semialdehyde dehydrogenase: asd (ESW3_3681).
Step 3: L-Aspartate 4-semialdehyde => (2S,4S)-4-Hydroxy-2,3,4,5-tetrahydrodipicolinate. L-Aspartate 4-semialdehyde + Pyruvate <=> (2S,4S)-4-Hydroxy-2,3,4,5-tetrahydrodipicolinate + H2O (R10147, EC 4.3.3.7). Catalysed by 4-hydroxy-tetrahydrodipicolinate synthase: dapA (ESW3_3661).
Step 4: (2S,4S)-4-Hydroxy-2,3,4,5-tetrahydrodipicolinate => 2,3,4,5-Tetrahydrodipicolinate. 2,3,4,5-Tetrahydrodipicolinate + NAD+ + H2O <=> (2S,4S)-4-Hydroxy-2,3,4,5-tetrahydrodipicolinate + NADH + H+ (R04198, EC 1.17.1.8). Catalysed by 4-hydroxy-tetrahydrodipicolinate reductase: dapB (ESW3_3691). Alternatively: 2,3,4,5-Tetrahydrodipicolinate + NADP+ + H2O <=> (2S,4S)-4-Hydroxy-2,3,4,5-tetrahydrodipicolinate + NADPH + H+ (R04199, EC 1.17.1.8). Catalysed by 4-hydroxy-tetrahydrodipicolinate reductase: dapB.
Step 5: 2,3,4,5-Tetrahydrodipicolinate => LL-2,6-Diaminoheptanedioate. LL-2,6-Diaminoheptanedioate + 2-Oxoglutarate <=> 2,3,4,5-Tetrahydrodipicolinate + L-Glutamate + H2O (R07613, EC 2.6.1.83). Catalysed by LL-diaminopimelate aminotransferase: dapL (ESW3_3961).
Step 6: LL-2,6-Diaminoheptanedioate <=> meso-2,6-Diaminoheptanedioate (R02735, EC 5.1.1.7). Catalysed by diaminopimelate epimerase: dapF (ESW3_4381).
Step 7: meso-2,6-Diaminoheptanedioate => L-Lysine. Reaction R00451. No gene is listed for this step.

## Further reactions
* Indoleglycerol phosphate => L-Tryptophan. L-Serine + Indoleglycerol phosphate <=> L-Tryptophan + D-Glyceraldehyde 3-phosphate + H2O (R02722, EC 4.2.1.20). Catalysed by tryptophan synthase alpha chain: trpA (ESW3_1721); tryptophan synthase beta chain: trpB (ESW3_1711).
* D-Fructose 6-phosphate <=> D-Fructose 1,6-bisphosphate. ATP + D-Fructose 6-phosphate <=> ADP + D-Fructose 1,6-bisphosphate (R00756, EC 2.7.1.11). Catalysed by 6-phosphofructokinase 1: pfkA (ESW3_2061).
* D-Fructose 1,6-bisphosphate <=> D-Glyceraldehyde 3-phosphate. D-Fructose 1,6-bisphosphate <=> Glycerone phosphate + D-Glyceraldehyde 3-phosphate (R01068, EC 4.1.2.13). Catalysed by fructose-bisphosphate aldolase, class I: dhnA (ESW3_2161).
* Phenylpyruvate => L-Phenylalanine. L-Phenylalanine + 2-Oxoglutarate <=> Phenylpyruvate + L-Glutamate (R00694, EC 2.6.1.1). Catalysed by aspartate aminotransferase: aspC (ESW3_6481).
* 3-(4-Hydroxyphenyl)pyruvate => L-Tyrosine. L-Tyrosine + 2-Oxoglutarate <=> 3-(4-Hydroxyphenyl)pyruvate + L-Glutamate (R00734, EC 2.6.1.1). Catalysed by aspartate aminotransferase: aspC.
* L-Aspartate <=> Oxaloacetate. L-Aspartate + 2-Oxoglutarate <=> Oxaloacetate + L-Glutamate (R00355, EC 2.6.1.1). Catalysed by aspartate aminotransferase: aspC.
* Glycine <=> L-Serine. 5,10-Methylenetetrahydrofolate + Glycine + H2O <=> Tetrahydrofolate + L-Serine (R00945, EC 2.1.2.1). Catalysed by glycine hydroxymethyltransferase: glyA (ESW3_4401).

This pathway is Biosynthesis of amino acids - Chlamydia trachomatis E/SW3.
KEGG pathway ces01230
Class: Pathway map

## Modules complete in this genome
* Shikimate pathway, phosphoenolpyruvate + erythrose-4P => chorismate (M00022)
* Glycolysis, core module involving three-carbon compounds (M00002)
* Pentose phosphate pathway, non-oxidative phase, fructose-6P => ribose-5P (M00007)
